One subsystem of Bacteroides_uniformis (ChildrenGutMicrobialGEMs), a genome-scale metabolic model of Bacteroides uniformis: 9 reactions.

- H2O + CELB -> 2 D-Glucose in the cyrosol. 1,4-beta-D-Glucan glucohydrolase (EC 3.2.1.21), no gene assigned.
- H2O + TRHL <-> 2 D-Glucose in the cyrosol. alpha,alpha-Trehalose glucohydrolase (EC 3.2.1.28), no gene assigned.
- H+ + Phosphate + TRHL <-> D-Glucose + beta-D-Glucose 1-phosphate in the cyrosol. alpha,alpha-Trehalose:orthophosphate beta-D-glucosyltransferase (EC 2.4.1.64), no gene assigned.
- H+ + Phosphate + Maltose <-> D-Glucose + beta-D-Glucose 1-phosphate in the cyrosol. Maltose:orthophosphate 1-beta-D-glucosyltransferase (EC 2.4.1.8), no gene assigned.
- beta-D-Glucose 1-phosphate <-> beta-D-Glucose 6-phosphate in the cyrosol. beta-D-Glucose 1-phosphate 1,6-phosphomutase (EC 5.4.2.6), no gene assigned.
- H2O + CELB -> 2 beta-D-Glucose in the cyrosol. beta-D-Glucoside glucohydrolase (EC 3.2.1.21), no gene assigned.
- H2O + 6-Phosphosucrose <-> D-Fructose + D-glucose-6-phosphate in the cyrosol. Sucrose 6-phosphate fructohydrolase (EC 3.2.1.26), no gene assigned.
- H2O + Trehalose 6-phosphate -> H+ + Phosphate + TRHL in the cyrosol. Trehalose-6-phosphate phosphohydrolase (EC 3.1.3.12), no gene assigned.
- H2O + Maltose -> 2 D-Glucose in the cyrosol. alpha-D-Glucoside glucohydrolase (EC 3.2.1.20), no gene assigned.

Subsystem: Starch and sucrose metabolism